Propanoate metabolism in Leclercia adecarboxylata KY2
Subsystem of AGORA2 Leclercia adecarboxylata KY2, a genome-scale metabolic model of Leclercia adecarboxylata KY2, version 2.01. It holds 6 reactions and 8 genes.
Reactions are grouped by the subsystem they have in other AGORA2 strains.

- Acetoacetate + ATP + CoA → Acetoacetyl-CoA + AMP + Diphosphate in the cytoplasm. Acetoacetyl Coenzyme A:Acetate Coa-Transferase (EC 6.2.1.16), encoded by RP28_RS12835 and unknown gene.
- (Z)-but-2-ene-1,2,3-tricarboxylate + H2O ⇌ (2S,3R)-3-hydroxybutane-1,2,3-tricarboxylate in the cytoplasm. 2-Methylisocitrate Dehydratase (EC 4.2.1.99), encoded by RP28_RS18525.
- 2-Oxobutanoate + CoA → Formate + Propanoyl-CoA in the cytoplasm. 2-Oxobutanoate formate lyase (EC 2.3.1.54), encoded by RP28_RS07465 or RP28_RS05940 or RP28_RS23050.
- phosphate + Propanoyl-CoA → CoA + Propanoyl phosphate in the cytoplasm. Phosphate acetyltransferase (EC 2.3.1.8), encoded by RP28_RS13765.
- ADP + Propanoyl phosphate ⇌ ATP + Propionate in the cytoplasm. Propionate kinase (EC 2.7.2.1), encoded by RP28_RS13770.
- ATP + CoA + Propionate → ADP + phosphate + Propanoyl-CoA in the cytoplasm. Acetate Coenzyme A Ligase (ADP-Forming) (EC 6.2.1.13), encoded by unknown gene and RP28_RS19080.

Genes: RP28_RS12835, RP28_RS19080, RP28_RS18525, RP28_RS07465, RP28_RS05940, RP28_RS23050, RP28_RS13770, RP28_RS13765